One subsystem of TBepi3256_SEED_model (celawson87/reverseEcology), a genome-scale metabolic model of an organism or community that the file does not name: 3 reactions and 8 genes.
The model file names no subsystems; reactions are grouped by the subsystem or pathway that their identifiers have in BiGG, VMH, KEGG or MetaCyc, so a group may be only a fragment of its pathway.

- NAD + Glycerol ⇌ H+ + NADH + D-Glyceraldehyde in the cytosol_0. Glycerol:NAD+ oxidoreductase (EC 1.1.1.1), encoded by TBepi3256_CDS_592 or TBepi3256_CDS_1509 or TBepi3256_CDS_9.
- H2O + NAD + D-Glyceraldehyde → 2 H+ + NADH + Glycerate in the cytosol_0. D-Glyceraldehyde:NAD+ oxidoreductase (EC 1.2.1.3), encoded by TBepi3256_CDS_1260 or TBepi3256_CDS_481 or TBepi3256_CDS_200 or TBepi3256_CDS_999.
- ATP + Glycerol ⇌ Glycerol-3-phosphate + ADP in the cytosol_0. ATP:glycerol 3-phosphotransferase (EC 2.7.1.30), encoded by TBepi3256_CDS_1298.

Subsystem: Glycerolipid metabolism